Dickeya_0 (cgj-tang/MAMBO_MCMC_run): Nicotinate and nicotinamide metabolism
Organism: Dickeya parazeae Ech586
15 reactions and 17 genes.
The model file names no subsystems; reactions are grouped by the subsystem or pathway that their identifiers have in BiGG, VMH, KEGG or MetaCyc, so a group may be only a fragment of its pathway.

- NAD + NADPH <-> NADH + NADP in the cytosol_0. NADPH:NAD+ oxidoreductase (B-specific) (EC 1.6.1.1, 1.6.1.2, 1.6.1.3), encoded by (fig|590409.4.peg.3969) or (fig|590409.4.peg.2037) or (fig|590409.4.peg.2038).
- ATP + NAD <-> NADP + ADP + H+ in the cytosol_0. ATP:NAD+ 2'-phosphotransferase (EC 2.7.1.23), encoded by fig|590409.4.peg.795.
- O2 + L-Aspartate -> H2O2 + H+ + Iminoaspartate in the cytosol_0. L aspartate oxygen oxidoreductase (EC 1.4.3.16), encoded by fig|590409.4.peg.3125.
- Glycerone-phosphate + Iminoaspartate -> 2 H2O + Phosphate + Quinolinate in the cytosol_0. glycerone phosphate iminosuccinate alkyltransferase cyclizing (EC 2.5.1.72), encoded by fig|590409.4.peg.1231.
- H+ + PRPP + Quinolinate -> CO2 + PPi + Nicotinate ribonucleotide in the cytosol_0. Nicotinate nucleotide pyrophosphate phosphoribosyltransferase carboxylating (EC 2.4.2.19), encoded by fig|590409.4.peg.3545.
- H2O + Nicotinate ribonucleotide -> Phosphate + Nicotinate D-ribonucleoside in the cytosol_0. Nicotinate D-ribonucleotide phosphohydrolase (EC 3.1.3.5), encoded by fig|590409.4.peg.1093.
- Phosphate + Nicotinate D-ribonucleoside <-> H+ + Niacin + Ribose 1-phosphate in the cytosol_0. Nicotinate D-ribonucleoside:orthophosphate ribosyltransferase (EC 2.4.2.1), encoded by fig|590409.4.peg.637.
- PPi + Nicotinate ribonucleotide <-> PRPP + Niacin in the cytosol_0. Nicotinate D ribonucleotide diphosphate phosphoribosyltransferase (EC 2.4.2.11), encoded by fig|590409.4.peg.1638.
- Phosphate + N-Ribosylnicotinamide <-> H+ + Nicotinamide + Ribose 1-phosphate in the cytosol_0. N-Ribosylnicotinamide:orthophosphate ribosyltransferase (EC 2.4.2.1), encoded by fig|590409.4.peg.637.
- H2O + Nicotinamide -> NH3 + Niacin in the cytosol_0. Nicotinamide amidohydrolase (EC 3.5.1.19, 3.5.1.4), encoded by fig|590409.4.peg.2174.
- ATP + Nicotinate ribonucleotide <-> PPi + Deamido-NAD in the cytosol_0. ATP:nicotinamide-nucleotide adenylyltransferase (EC 2.7.7.1, 2.7.7.18), encoded by (fig|590409.4.peg.1166) or ((fig|590409.4.peg.1278) or (fig|590409.4.peg.677)) or (fig|590409.4.peg.1166).
- ATP + NH3 + Deamido-NAD -> NAD + PPi + AMP + 2 H+ in the cytosol_0. deamido NAD ammonia ligase AMP forming (EC 6.3.1.5, 6.3.5.1), encoded by fig|590409.4.peg.1960.
- H2O + Nicotinamide ribonucleotide -> Phosphate + N-Ribosylnicotinamide in the cytosol_0. Nicotinamide ribonucleotide phosphohydrolase (EC 3.1.3.5), encoded by fig|590409.4.peg.1093.
- ATP + N-Ribosylnicotinamide <-> ADP + H+ + Nicotinamide ribonucleotide in the cytosol_0. ATP:N-ribosylnicotinamide 5'-phosphotransferase (EC 2.7.1.22), encoded by (fig|590409.4.peg.494) or (fig|590409.4.peg.3619).
- ATP + Nicotinamide ribonucleotide <-> NAD + PPi in the cytosol_0. ATP:nicotinamide-nucleotide adenylyltransferase (EC 2.7.7.1, 2.7.7.18), encoded by (fig|590409.4.peg.494) or ((fig|590409.4.peg.677) or (fig|590409.4.peg.1278)) or (fig|590409.4.peg.1166).